One subsystem of Path2Models BMID000000141620, a genome-scale metabolic model of Streptococcus equi subsp. zooepidemicus: 5 reactions and 5 genes.
The model assigns no subsystems; reactions are grouped by the KEGG pathway of their KEGG reaction, so a group may be only a fragment of its pathway. Arrows are two-way because the pipeline did not curate directions.

- Thiamin triphosphate + ADP <=> ATP + Thiamine diphosphate in the intracellular. ATP:thiamine-diphosphate phosphotransferase (EC 2.7.4.15, 2.7.6.2), encoded by SZO_16970.
- H(+) + AMP + Thiamine diphosphate <=> ATP + Thiamine in the intracellular. ATP:thiamine diphosphotransferase (EC 2.7.6.2), encoded by SZO_16970.
- Thiamin triphosphate + H2O <=> H(+) + Thiamine diphosphate + phosphate in the intracellular. Thiamin-triphosphate phosphohydrolase (EC 3.6.1.28), encoded by SZO_16970.
- L-cysteine zwitterion + [Enzyme]-cysteine <=> L-alanine zwitterion + [Enzyme]-S-sulfanylcysteine in the intracellular. L-cysteine:[ThiI] sulfurtransferase (EC 2.8.1.7), encoded by SZO_02710 or SZO_09180 or SZO_10930.
- [Enzyme]-S-sulfanylcysteine + C15813 <=> C15814 in the intracellular. R07461, encoded by SZO_10920.

Genes: SZO_16970, SZO_10920, SZO_02710, SZO_09180, SZO_10930

Subsystem: Thiamine metabolism